One subsystem of iCN718 strain model 1096997.4, a genome-scale metabolic model of Acinetobacter baumannii strain 1096997.4: 6 reactions and 13 genes.

1. Fructose-1-phosphate kinase, EC 2.7.1.56
   ATP C10H12N5O13P3 + D-Fructose 1-phosphate => ADP C10H12N5O10P2 + D-Fructose 1,6-bisphosphate + H+  (cytosol)
   Genes: ABAYE1613

2. D Fructose 1 phosphate D glyceraldehyde 3 phosphate lyase, EC 4.1.2.13
   D-Fructose 1-phosphate => Dihydroxyacetone phosphate + D-Glyceraldehyde  (cytosol)
   Genes: ABAYE2088

3. L-fuculose 1-phosphate aldolase, EC 4.1.2.17
   L-Fuculose 1-phosphate <=> Dihydroxyacetone phosphate + L-Lactaldehyde  (cytosol)
   Genes: ABAYE3670

4. Phosphomannomutase, EC 5.4.2.8
   D-Mannose 1-phosphate <=> D-Mannose 6-phosphate  (cytosol)
   Genes: ABAYE2928 or ABAYE3800

5. Mannose-6-phosphate isomerase, EC 5.3.1.8
   D-Mannose 6-phosphate <=> D-Fructose 6-phosphate  (cytosol)

6. L-sorbosone dehydrogenase
   NADP+ + D-Sorbitol 6-phosphate <=> H+ + NADPH + Sorbose 1-phosphate  (cytosol)
   Genes: ABAYE0043 or ABAYE0109 or ABAYE0479 or ABAYE1356 or ABAYE2589 or ABAYE2845 or ABAYE3187 or ABAYE3378

Subsystem: Fructose and mannose metabolism